Fatty acid activation in an organism or community that the file does not name
Subsystem of NT5003 (franciscozorrilla/melanie_screen_GEMs), a genome-scale metabolic model of an organism or community that the file does not name. It holds 3 reactions and 4 genes.
The model file names no subsystems; reactions are grouped by the subsystem or pathway that their identifiers have in BiGG, VMH, KEGG or MetaCyc, so a group may be only a fragment of its pathway.

1. Fatty acid  CoA ligase  hexadecanoate, EC 6.2.1.3
   ATP + Coenzyme A + Hexadecanoate (n-C16:0) => AMP + Palmitoyl-CoA (n-C16:0CoA) + Diphosphate  (cytosol)
   Genes: NZ_CP069563_1_1219 or NZ_CP069563_1_1669 or NZ_CP069563_1_2477 or NZ_CP069563_1_2897

2. Fatty acid  CoA ligase  hexadecenoate
   ATP + Coenzyme A + Hexadecenoate (n-C16:1) => AMP + Hexadecenoyl-CoA (n-C16:1CoA) + Diphosphate  (cytosol)
   Genes: NZ_CP069563_1_1219 or NZ_CP069563_1_1669 or NZ_CP069563_1_2897

3. Fatty acid  CoA ligase  octadecenoate
   ATP + Coenzyme A + Octadecenoate (n-C18:1) => AMP + Octadecenoyl-CoA (n-C18:1CoA) + Diphosphate  (cytosol)
   Genes: NZ_CP069563_1_1219 or NZ_CP069563_1_1669 or NZ_CP069563_1_2897

Genes: NZ_CP069563_1_1219, NZ_CP069563_1_1669, NZ_CP069563_1_2477, NZ_CP069563_1_2897